One subsystem of AGORA2 Pseudomonas aeruginosa PAK, a genome-scale metabolic model of Pseudomonas aeruginosa PAK, version 2.01: 4 reactions and 9 genes.
Reactions are grouped by the subsystem they have in other AGORA2 strains.

1. 2-dehydro-3-deoxy-6-phosphogalactonate aldolase, EC 4.1.2.21
   2-Dehydro-3-deoxy-D-galactonate 6-phosphate <-> Glyceraldehyde 3-phosphate + Pyruvate  (cytoplasm)
   Genes: Y880_RS29620 or WP_003099587.1
   MetaNetX MNXR55208

2. UTP-Glucose-1-Phosphate Uridylyltransferase, EC 2.7.7.9
   D-Glucose 1-phosphate + H+ + UTP <-> Diphosphate + UDPglucose  (cytoplasm)
   Genes: Y880_RS07275 or WP_003088639.1
   MetaNetX MNXR69105

3. UDPglucose 4-Epimerase, EC 5.1.3.2
   UDPglucose <-> UDP-D-galactose(2-)  (cytoplasm)
   Genes: Y880_RS03860 or Y880_RS18585 or Y880_RS13765 or Y880_RS13795
   KEGG R00291; MetaNetX MNXR105057

4. 1,4-Lactone hydroxyacylhydrolase
   1,4-Lactone + H2O <-> 4-Hydroxyacid + H+  (cytoplasm)
   Genes: WP_003105972.1

Subsystem: Galactose metabolism